AGORA 1.03 Acinetobacter haemolyticus NIPH 261: Phenylalanine metabolism
Organism: Acinetobacter haemolyticus NIPH 261
14 reactions and 24 genes.

reaction | equation | compartment | EC | gene rule | PMID
DDPA: 3-deoxy-D-arabino-heptulosonate 7-phosphate synthetase | D-Erythrose 4-phosphate + Water + Phosphoenolpyruvate => 2-Dehydro-3-deoxy-D-arabino-heptonate 7-phosphate + hydrogenphosphate | cytosol | 2.5.1.54 | unknown genes and (g.31235.CDS.1835 or g.31235.CDS.2159) | -
DHQS: 3-dehydroquinate synthase | 2-Dehydro-3-deoxy-D-arabino-heptonate 7-phosphate => 3-Dehydroquinate + hydrogenphosphate | cytosol | 4.2.3.4 | g.31235.CDS.336 | -
DHQTi: 3-dehydroquinate dehydratase, irreversible | 3-Dehydroquinate => 3-Dehydroshikimate + Water | cytosol | 4.2.1.10 | g.31235.CDS.1694 or g.31235.CDS.2153 | -
DHSKDH: 3-Dehydroshikimate hydro-lyase | 3-Dehydroshikimate => Protocatechuate + Water | cytosol | 4.2.1.118 | g.31235.CDS.1444 | -
SHK3Dr: shikimate dehydrogenase | 3-Dehydroshikimate + proton + Nicotinamide adenine dinucleotide phosphate - reduced <=> Nicotinamide adenine dinucleotide phosphate + Shikimate | cytosol | 1.1.1.25, 1.1.1.282 | g.31235.CDS.264 | -
SHKK: shikimate kinase | ATP + Shikimate => ADP + proton + Shikimate 5-phosphate | cytosol | 2.7.1.71 | 1217986.3.peg.509 | -
PSCVT: 3-phosphoshikimate 1-carboxyvinyltransferase | Phosphoenolpyruvate + Shikimate 5-phosphate <=> 5-O-(1-Carboxyvinyl)-3-phosphoshikimate + hydrogenphosphate | cytosol | 2.5.1.19 | 1217986.3.peg.2275 | -
CHORS: chorismate synthase | 5-O-(1-Carboxyvinyl)-3-phosphoshikimate => chorismate + hydrogenphosphate | cytosol | 4.2.3.5 | 1217986.3.peg.1983 | -
CHORM: chorismate mutase | chorismate => Prephenate | cytosol | 5.4.99.5 | 1217986.3.peg.2276 | -
LARGNAT: L-arogenate:2-oxoglutarate aminotransferase | L-Arogenate + Oxaloacetate <=> L-aspartate(1-) + Prephenate | cytosol | - | 1217986.3.peg.1316 or 1217986.3.peg.1539 or 1217986.3.peg.1749 or 1217986.3.peg.2069 or 1217986.3.peg.2214 or 1217986.3.peg.2953 or 1217986.3.peg.3345 or 1217986.3.peg.693 or 1217986.3.peg.721 or 1217986.3.peg.730 or 1217986.3.peg.781 | -
PPNDH: prephenate dehydratase | proton + Prephenate => carbon dioxide + Water + keto-phenylpyruvate | cytosol | 4.2.1.51, 4.2.1.91 | 1217986.3.peg.2276 | -
PHETA1: Phenylalanine Transaminase | 2-Oxoglutarate + L-phenylalanine <=> L-glutamate(1-) + keto-phenylpyruvate | cytosol | 2.6.1.1, 2.6.1.5, 2.6.1.57 | 1217986.3.peg.2953 | -
PACCOAL: Phenylacetate Coenzyme A Ligase | ATP + Coenzyme A + phenylacetate => AMP + phenylacetyl-CoA(4-) + Diphosphate | cytosol | 6.2.1.30 | g.31235.CDS.2087 | -
PHYCBOXL: L-Phenylalanine Carboxy-Lyase | proton + L-phenylalanine => carbon dioxide + 2-phenylethanaminium | cytosol | 4.1.1.28, 4.1.1.53 | g.31235.CDS.111 | -

Genes: 1217986.3.peg.2276, 1217986.3.peg.1983, g.31235.CDS.1835, g.31235.CDS.2159, g.31235.CDS.336, g.31235.CDS.1694, g.31235.CDS.2153, g.31235.CDS.1444, 1217986.3.peg.1316, 1217986.3.peg.1539, 1217986.3.peg.1749, 1217986.3.peg.2069, 1217986.3.peg.2214, 1217986.3.peg.2953, 1217986.3.peg.3345, 1217986.3.peg.693, 1217986.3.peg.721, 1217986.3.peg.730, 1217986.3.peg.781, g.31235.CDS.2087, g.31235.CDS.111, 1217986.3.peg.2275, g.31235.CDS.264, 1217986.3.peg.509